Pyrimidine metabolism in Clostridium botulinum A str. Hall
Subsystem of KBase model GCF_000017045.1, a genome-scale metabolic model of Clostridium botulinum A str. Hall. It holds 53 reactions and 39 genes.
The model file names no subsystems; reactions are grouped by the subsystem or pathway that their identifiers have in BiGG, VMH, KEGG or MetaCyc, so a group may be only a fragment of its pathway.

- ATP + CMP + H+ <=> ADP + CDP in the cytosol. ATP:CMP phosphotransferase (EC 2.7.4.14, 2.7.4.25), encoded by CLC_1750.
- CDP + trdrd => H2O + dCDP + trdox in the cytosol. 2'-Deoxycytidine diphosphate:oxidized-thioredoxin 2'-oxidoreductase (EC 1.17.4.1), encoded by CLC_2689.
- ATP + H+ + dCMP <=> ADP + dCDP in the cytosol. ATP:dCMP phosphotransferase (EC 2.7.4.14, 2.7.4.25), encoded by CLC_1750.
- dCTP + Cytidine <=> CMP + H+ + dCDP in the cytosol. dCTP:cytidine 5'-phosphotransferase (EC 2.7.1.48), encoded by CLC_2425.
- Uridine + dCTP <=> H+ + UMP + dCDP in the cytosol. dCTP:uridine 5'-phosphotransferase (EC 2.7.1.48), encoded by CLC_2425.
- dATP + Uridine <=> H+ + UMP + dADP in the cytosol. dATP:uridine 5'-phosphotransferase (EC 2.7.1.48), encoded by CLC_2425.
- Uridine + TTP <=> H+ + UMP + dTDP in the cytosol. dTTP:uridine 5'-phosphotransferase (EC 2.7.1.48), encoded by CLC_2425.
- UTP + Uridine <=> UDP + H+ + UMP in the cytosol. UTP:uridine 5'-phosphotransferase (EC 2.7.1.48), encoded by CLC_2425.
- dGTP + Uridine <=> H+ + UMP + dGDP in the cytosol. dGTP:uridine 5'-phosphotransferase (EC 2.7.1.48), encoded by CLC_2425.
- GTP + Uridine <=> GDP + H+ + UMP in the cytosol. GTP:uridine 5'-phosphotransferase (EC 2.7.1.48), encoded by CLC_2425 or CLC_0252.
- ATP + Uridine <=> ADP + H+ + UMP in the cytosol. ATP:uridine 5'-phosphotransferase (EC 2.7.1.48), encoded by CLC_2425 or CLC_0252.
- Uridine + dUTP <=> H+ + UMP + dUDP in the cytosol. dUTP:uridine 5'-phosphotransferase (EC 2.7.1.48), encoded by CLC_2425.
- ITP + Uridine <=> H+ + IDP + UMP in the cytosol. ITP:uridine 5'-phosphotransferase (EC 2.7.1.48), encoded by CLC_2425 or CLC_0252.
- ITP + Cytidine <=> CMP + H+ + IDP in the cytosol. ITP:cytidine 5'-phosphotransferase (EC 2.7.1.48), encoded by CLC_1750.
- ATP + H+ + UMP => ADP + UDP in the cytosol. ATP:UMP phosphotransferase (EC 2.7.4.14, 2.7.4.22, 2.7.4.4), no gene assigned.
- dUTP + Cytidine <=> CMP + H+ + dUDP in the cytosol. dUTP:cytidine 5'-phosphotransferase (EC 2.7.1.48), encoded by CLC_2425.
- dGTP + Cytidine <=> CMP + H+ + dGDP in the cytosol. dGTP:cytidine 5'-phosphotransferase (EC 2.7.1.48), encoded by CLC_2425.
- TTP + Cytidine <=> CMP + H+ + dTDP in the cytosol. dTTP:cytidine 5'-phosphotransferase (EC 2.7.1.48), encoded by CLC_2425.
- ATP + H+ + dTMP <=> ADP + dTDP in the cytosol. ATP:dTMP phosphotransferase (EC 2.7.4.12, 2.7.4.13, 2.7.4.9), encoded by CLC_0102.
- dATP + Cytidine <=> CMP + H+ + dADP in the cytosol. dATP:cytidine 5'-phosphotransferase (EC 2.7.1.48), encoded by CLC_2425.
- NADPH + H+ + trdox <=> NADP + trdrd in the cytosol. NADPH:oxidized-thioredoxin oxidoreductase (EC 1.6.4.5, 1.8.1.9), encoded by CLC_3377 and CLC_1294 and CLC_1298.
- CTP + trdrd => H2O + dCTP + trdox in the cytosol. 2'-Deoxyuridine 5'-triphosphate:oxydized-thioredoxin 2'-oxidoreductase (EC 1.17.4.2), encoded by CLC_0141.
- UTP + trdrd => H2O + dUTP + trdox in the cytosol. 2'-Deoxyuridine 5'-triphosphate:oxydized-thioredoxin 2'-oxidoreductase (EC 1.17.4.2), encoded by CLC_0141.
- H2O + dUTP => PPi + 2 H+ + dUMP in the cytosol. dUTP nucleotidohydrolase (EC 3.6.1.19, 3.6.1.23), encoded by CLC_1276.
- ATP + Deoxyuridine <=> ADP + H+ + dUMP in the cytosol. ATP:deoxyuridine 5'-phosphotransferase (EC 2.7.1.21), encoded by CLC_0184.
- H2O + dUMP => Phosphate + Deoxyuridine in the cytosol. 2'-Deoxyuridine 5'-monophosphate phosphohydrolase (EC 3.1.3.5), encoded by CLC_0289.
- Phosphate + Deoxyuridine <=> Uracil + deoxyribose-1-phosphate in the cytosol. deoxyuridine:orthophosphate 2-deoxy-D-ribosyltransferase (EC 2.4.2.1, 2.4.2.23, 2.4.2.3), encoded by CLC_1807 or CLC_1806.
- Uracil + ribose-5-phosphate => H2O + Pseudouridine 5'-phosphate in the cytosol. uracil hydro-lyase (adding D-ribose 5-phosphate;pseudouridine-5'-phosphate-forming) (EC 3.2.-.-, 4.2.1.70), encoded by (CLC_2262 and CLC_3391 and CLC_1858) or (CLC_1513 and CLC_1755 and CLC_3216 and CLC_1470).
- Uracil + PRPP => PPi + H+ + UMP in the cytosol. UMP:diphosphate phospho-alpha-D-ribosyltransferase (EC 2.4.2.9), encoded by CLC_1514 and CLC_2697 and CLC_0193.
- Phosphate + Uridine <=> Uracil + Ribose 1-phosphate in the cytosol. Uridine:phosphate alpha-D-ribosyltransferase (EC 2.4.2.2, 2.4.2.3), encoded by CLC_1806.
- NADP + Hydrouracil <=> NADPH + H+ + Uracil in the cytosol. 5,6-Dihydrouracil:NADP+ oxidoreductase (EC 1.3.1.2), encoded by CLC_2695.
- Phosphate + Cytidine <=> Cytosine + Ribose 1-phosphate in the cytosol. Cytidine:orthophosphate alpha-D-ribosyltransferase (EC 2.4.2.2), encoded by CLC_1806.
- H2O + H+ + Cytosine => NH3 + Uracil in the cytosol. Cytosine aminohydrolase (EC 3.5.4.1), encoded by CLC_2015.
- 5-10-Methylenetetrahydrofolate + dUMP => dTMP + Dihydrofolate in the cytosol. 5,10-Methylenetetrahydrofolate:dUMP C-methyltransferase (EC 2.1.1.45), encoded by CLC_0824.
- ATP + Thymidine <=> ADP + H+ + dTMP in the cytosol. ATP:thymidine 5'-phosphotransferase (EC 2.7.1.21), encoded by CLC_0184.
- UDP + trdrd => H2O + dUDP + trdox in the cytosol. 2'-Deoxyuridine 5'-diphosphate:oxidized-thioredoxin 2'-oxidoreductase (EC 1.17.4.1), encoded by CLC_2689.
- H2O + 2 H+ + 3-Ureidopropanoate => CO2 + NH3 + beta-Alanine in the cytosol. N-Carbamoyl-beta-alanine amidohydrolase (EC 3.5.1.6), encoded by CLC_0684.
- H2O + H+ + dCMP => NH3 + dUMP in the cytosol. dCMP aminohydrolase (EC 3.5.4.12), encoded by CLC_0194.
- PRPP + Orotate => PPi + H+ + Orotidylic acid in the cytosol. Orotidine-5'-phosphate:diphosphate phospho-alpha-D-ribosyl-transferase (EC 2.4.2.10), encoded by CLC_3146.
- H+ + Orotidylic acid => CO2 + UMP in the cytosol. orotidine-5'-phosphate carboxy-lyase (UMP-forming) (EC 4.1.1.23), encoded by CLC_3149.
- H2O + S-Dihydroorotate <=> H+ + N-Carbamoyl-L-aspartate in the cytosol. (S)-Dihydroorotate amidohydrolase (EC 3.5.2.3), encoded by CLC_3150 and CLC_0867.
- GTP + Cytidine <=> GDP + CMP + H+ in the cytosol. GTP:cytidine 5'-phosphotransferase (EC 2.7.1.-, 2.7.1.48), encoded by CLC_2425 or CLC_0252.
- H2O + H+ + 5-Methylcytosine => NH3 + Thymine in the cytosol. 5-Methylcytosine aminohydrolase (EC 3.5.4.1), encoded by CLC_2015.
- NADP + Dihydrothymine <=> NADPH + H+ + Thymine in the cytosol. 5,6-Dihydrothymine:NADP+ oxidoreductase (EC 1.3.1.2), encoded by CLC_2695.
- L-Aspartate + Carbamoylphosphate => Phosphate + H+ + N-Carbamoyl-L-aspartate in the cytosol. Carbamoyl-phosphate:L-aspartate carbamoyltransferase (EC 2.1.3.2), encoded by CLC_3152 or CLC_3151.
- H2O + UppppU => UTP + H+ + UMP in the cytosol. P1,P4-bis(5'-uridyl)-tetraphosphate uridylohydrolase (EC 3.6.1.17), encoded by CLC_1351.
- H2O + ATP + L-Glutamine + UTP => ADP + Phosphate + L-Glutamate + CTP + 2 H+ in the cytosol. UTP:L-glutamine amido-ligase (ADP-forming) (EC 6.3.4.2), encoded by CLC_0180.
- ATP + NH3 + UTP <=> ADP + Phosphate + CTP + 2 H+ in the cytosol. UTP:ammonia ligase(ADP-forming) (EC 6.3.4.2), encoded by CLC_0180.
- UTP + Cytidine <=> UDP + CMP + H+ in the cytosol. UTP:cytidine 5'-phosphotransferase (EC 2.7.1.48), encoded by CLC_2425 or CLC_0252.
- ATP + Cytidine <=> ADP + CMP + H+ in the cytosol. ATP:cytidine 5'-phosphotransferase (EC 2.7.1.-, 2.7.1.213, 2.7.1.48), encoded by CLC_2425 or CLC_0252.
- H2O + H+ + Deoxycytidine => NH3 + Deoxyuridine in the cytosol. Deoxycytidine aminohydrolase (EC 3.5.4.14, 3.5.4.5), encoded by CLC_0311 and CLC_2842.
- H2O + H+ + Cytidine => NH3 + Uridine in the cytosol. Cytidine aminohydrolase (EC 3.5.4.5), encoded by CLC_0311 and CLC_2842.
- H2O + 2 H+ + 3-Ureidoisobutyrate => CO2 + NH3 + 3-Aminoisobutanoate in the cytosol. 3-Ureidoisobutyrate amidohydrolase (EC 3.5.1.6), encoded by CLC_0684.